One subsystem of iLB1025_tmp (combogenomics/SyntheticMicrobialLoop), a genome-scale metabolic model of an organism or community that the file does not name: 3 reactions and 2 genes.
The model file names no subsystems; reactions are grouped by the subsystem or pathway that their identifiers have in BiGG, VMH, KEGG or MetaCyc, so a group may be only a fragment of its pathway.

1. L-lysine-alpha-ketoglutarate reductase
   2-Oxoglutarate + H+ + L-Lysine + NADPH → H2O + NADP+ + L-Saccharopine  (cytoplasm)
   Genes: 303777

2. Aminoadipic semialdehyde synthase
   H2O + NAD+ + L-Saccharopine → L-2-Aminoadipate 6-semialdehyde + L-Glutamate + H+ + NADH  (cytoplasm)
   Genes: 303777

3. L-aminoadipate-semialdehyde dehydrogenase (NADPH)
   L-2-Aminoadipate 6-semialdehyde + H2O + NADP+ → L-2-Aminoadipate + 2 H+ + NADPH  (cytoplasm)
   Genes: 301989

Subsystem: Amino acid metabolism: Lysine degradation